Oxidoreduction of electron transfer metabolites in an organism or community that the file does not name
Subsystem of SRR9205555.asm1 (Gibbons-Lab/2021_microbiome_course_data), a genome-scale metabolic model of an organism or community that the file does not name. It holds 3 reactions and 4 genes.
The model file names no subsystems; reactions are grouped by the subsystem or pathway that their identifiers have in BiGG, VMH, KEGG or MetaCyc, so a group may be only a fragment of its pathway.

1. FNRR3
   Oxidized ferredoxin + Hydrogen => Reduced ferredoxin + 2 H+  (cytosol)
   Genes: k141_401_23 or k141_465_34

2. NADH dehydrogenase (ubiquinone-8 & 3.5 protons) (NADH6), EC 1.6.5.3
   4.5 H+ [cytosol] + NADH [cytosol] + Ubiquinone-8 [cytosol] => 3.5 H+ [extracellular space] + NAD+ [cytosol] + Ubiquinol-8 [cytosol]
   Genes: k141_465_33 and k141_465_34 and k141_465_35

3. Succinyl-coA reductase (NADPH) (SSCOARy), EC 1.2.1.76
   H+ + NADPH + Succinyl-CoA <=> CoA + NADP+ + Succinic semialdehyde  (cytosol)

Genes: k141_401_23, k141_465_34, k141_465_33, k141_465_35